Purine and Pyrimidine Biosynthesis in an organism or community that the file does not name
Subsystem of NT5074 (franciscozorrilla/melanie_screen_GEMs), a genome-scale metabolic model of an organism or community that the file does not name. It holds 23 reactions and 23 genes.
The model file names no subsystems; reactions are grouped by the subsystem or pathway that their identifiers have in BiGG, VMH, KEGG or MetaCyc, so a group may be only a fragment of its pathway.

1. Adenylosuccinate synthase (ADSS), EC 6.3.4.4
   L-Aspartate + GTP + IMP → N6-(1,2-Dicarboxyethyl)-AMP + GDP + 2 H+ + Phosphate  (cytosol)
   Genes: NZ_CP050956_1_2298

2. Adenylsuccinate lyase (ADSL1r), EC 4.3.2.2
   N6-(1,2-Dicarboxyethyl)-AMP ⇌ AMP + Fumarate  (cytosol)
   Genes: NZ_CP050956_1_2240

3. Adenylosuccinate lyase (ADSL2r), EC 4.3.2.2
   (S)-2-[5-Amino-1-(5-phospho-D-ribosyl)imidazole-4-carboxamido]succinate ⇌ 5-Amino-1-(5-Phospho-D-ribosyl)imidazole-4-carboxamide + Fumarate  (cytosol)
   Genes: NZ_CP050956_1_2240

4. Phosphoribosylaminoimidazolecarboxamide formyltransferase (AICART), EC 2.1.2.3
   10-Formyltetrahydrofolate + 5-Amino-1-(5-Phospho-D-ribosyl)imidazole-4-carboxamide ⇌ 5-Formamido-1-(5-phospho-D-ribosyl)imidazole-4-carboxamide + 5,6,7,8-Tetrahydrofolate  (cytosol)
   Genes: NZ_CP050956_1_235

5. IMP cyclohydrolase (IMPC), EC 3.5.4.10
   H2O + IMP ⇌ 5-Formamido-1-(5-phospho-D-ribosyl)imidazole-4-carboxamide  (cytosol)
   Genes: NZ_CP050956_1_235

6. Phosphoribosylglycinamide formyltransferase (GARFT), EC 2.1.2.2
   10-Formyltetrahydrofolate + N1-(5-Phospho-D-ribosyl)glycinamide ⇌ N2-Formyl-N1-(5-phospho-D-ribosyl)glycinamide + H+ + 5,6,7,8-Tetrahydrofolate  (cytosol)
   Genes: NZ_CP050956_1_1313

7. Phosphoribosylformylglycinamidine synthase (PRFGS), EC 6.3.5.3
   ATP + N2-Formyl-N1-(5-phospho-D-ribosyl)glycinamide + L-Glutamine + H2O → ADP + 2-(Formamido)-N1-(5-phospho-D-ribosyl)acetamidine + L-Glutamate + H+ + Phosphate  (cytosol)
   Genes: NZ_CP050956_1_1009

8. Phosphoribosylaminoimidazole synthase (PRAIS), EC 6.3.3.1
   ATP + 2-(Formamido)-N1-(5-phospho-D-ribosyl)acetamidine → ADP + 5-amino-1-(5-phospho-D-ribosyl)imidazole + 2 H+ + Phosphate  (cytosol)
   Genes: NZ_CP050956_1_484

9. Aspartate carbamoyltransferase (ASPCT), EC 2.1.3.2
   L-Aspartate + Carbamoyl phosphate → N-Carbamoyl-L-aspartate + H+ + Phosphate  (cytosol)
   Genes: NZ_CP050956_1_3130 or NZ_CP050956_1_3367 or (NZ_CP050956_1_3366 and NZ_CP050956_1_3367)

10. Dihydroorotase (DHORTS), EC 3.5.2.3
   (S)-Dihydroorotate + H2O ⇌ N-Carbamoyl-L-aspartate + H+  (cytosol)
   Genes: NZ_CP050956_1_3130 or NZ_CP050956_1_3783

11. CTP synthase (glutamine) (CTPS2), EC 6.3.4.2
   ATP + L-Glutamine + H2O + UTP → ADP + CTP + L-Glutamate + 2 H+ + Phosphate  (cytosol)
   Genes: NZ_CP050956_1_4200

12. Dihydroorotic acid (menaquinone-8) (DHORD5)
   (S)-Dihydroorotate + Menaquinone 8 → Menaquinol 8 + Orotate  (cytosol)
   Genes: NZ_CP050956_1_3568 or (NZ_CP050956_1_3568 and NZ_CP050956_1_3569)

13. Orotate phosphoribosyltransferase (ORPT), EC 2.4.2.10
   Orotidine 5'-phosphate + Diphosphate ⇌ Orotate + 5-Phospho-alpha-D-ribose 1-diphosphate  (cytosol)
   Genes: NZ_CP050956_1_2214

14. Glutamine phosphoribosyldiphosphate amidotransferase (GLUPRT), EC 2.4.2.14
   L-Glutamine + H2O + 5-Phospho-alpha-D-ribose 1-diphosphate → L-Glutamate + Diphosphate + 5-Phospho-beta-D-ribosylamine  (cytosol)
   Genes: NZ_CP050956_1_2837 or NZ_CP050956_1_3128

15. Phosphoribosylglycinamide synthase (PRAGSr), EC 6.3.4.13
   ATP + Glycine + 5-Phospho-beta-D-ribosylamine ⇌ ADP + N1-(5-Phospho-D-ribosyl)glycinamide + H+ + Phosphate  (cytosol)
   Genes: NZ_CP050956_1_1579

16. GAR transformylase-T (GART), EC 2.1.2.-
   ATP + Formate + N1-(5-Phospho-D-ribosyl)glycinamide → ADP + N2-Formyl-N1-(5-phospho-D-ribosyl)glycinamide + H+ + Phosphate  (cytosol)
   Genes: NZ_CP050956_1_2108

17. Dihydoorotic acid dehydrogenase  irreversible (DHORDi), EC 1.3.99.11
   (S)-Dihydroorotate + O2 → Hydrogen peroxide + Orotate  (cytosol)
   Genes: NZ_CP050956_1_3568 and NZ_CP050956_1_3569

18. IMP dehydrogenase (IMPD), EC 1.1.1.205
   H2O + IMP + NAD+ → H+ + NADH + Xanthosine 5'-phosphate  (cytosol)
   Genes: NZ_CP050956_1_862

19. GMP synthase (GMPS), EC 6.3.5.2
   ATP + Ammonium + Xanthosine 5'-phosphate → AMP + GMP + 2 H+ + Diphosphate  (cytosol)
   Genes: NZ_CP050956_1_174

20. Guanylate kinase  GMPdATP (GK2), EC 2.7.4.8
   DATP + GMP ⇌ DADP + GDP  (cytosol)
   Genes: NZ_CP050956_1_2680

21. GMP synthase (GMPS2), EC 6.3.5.2
   ATP + L-Glutamine + H2O + Xanthosine 5'-phosphate → AMP + L-Glutamate + GMP + 2 H+ + Diphosphate  (cytosol)
   Genes: NZ_CP050956_1_174

22. Orotidine-5'-phosphate decarboxylase (OMPDC), EC 4.1.1.23
   H+ + Orotidine 5'-phosphate → CO2 + UMP  (cytosol)
   Genes: NZ_CP050956_1_486

23. Phosphoribosylaminoimidazolesuccinocarboxamide synthase (PRASCSi), EC 6.3.2.6
   5-amino-1-(5-phospho-D-ribosyl)imidazole-4-carboxylate + L-Aspartate + ATP → (S)-2-[5-Amino-1-(5-phospho-D-ribosyl)imidazole-4-carboxamido]succinate + ADP + H+ + Phosphate  (cytosol)
   Genes: NZ_CP050956_1_336